One subsystem of Brevundimonas-naejangsanensis (paromita98/RECONSTRUCTION-OF-GENOME-SCALE-METABOLIC-MODEL), a genome-scale metabolic model of Brevundimonas naejangsanensis: 81 reactions and 5 genes.

- CoA + 3-Oxoadipyl-CoA => Acetyl-CoA + Succinyl-CoA in the cytosol. Succinyl-CoA:acetyl-CoA C-acyltransferase (EC 2.3.1.9, 2.3.1.16), encoded by NZ_CP032707_1_1318063_1319265 or NZ_CP032707_1_649730_648540.
- Acetyl-CoA + Propionyl-CoA <=> CoA + 2-Methylacetoacetyl-CoA in the cytosol. acetyl-CoA:propanoyl-CoA 2-C-acetyltransferase (EC 2.3.1.9, 2.3.1.16), encoded by NZ_CP032707_1_1318063_1319265 or NZ_CP032707_1_649730_648540.
- Acetyl-CoA + Butyryl-CoA <=> CoA + 3-Oxohexanoyl-CoA in the cytosol. butanoyl-CoA:acetyl-CoA C-butanoyltransferase (EC 2.3.1.9, 2.3.1.16), encoded by NZ_CP032707_1_1318063_1319265 or NZ_CP032707_1_649730_648540.
- NAD + (S)-Hydroxyhexanoyl-CoA <=> H+ + NADH + 3-Oxohexanoyl-CoA in the cytosol. (S)-Hydroxyhexanoyl-CoA:NAD+ oxidoreductase (EC 1.1.1.35), encoded by NZ_CP032707_1_191874_189739 or NZ_CP032707_1_851666_853837.
- Acetyl-CoA + Octanoyl-CoA <=> CoA + 3-Oxodecanoyl-CoA in the cytosol. Octanoyl-CoA:acetyl-CoA C-acyltransferase (EC 2.3.1.9, 2.3.1.16), encoded by NZ_CP032707_1_1318063_1319265 or NZ_CP032707_1_649730_648540.
- NAD + (S)-Hydroxydecanoyl-CoA <=> H+ + NADH + 3-Oxodecanoyl-CoA in the cytosol. (S)-Hydroxydecanoyl-CoA:NAD+ oxidoreductase (EC 1.1.1.35), encoded by NZ_CP032707_1_191874_189739 or NZ_CP032707_1_851666_853837.
- Acetyl-CoA + Myristoyl-CoA <=> CoA + 3-Oxopalmitoyl-CoA in the cytosol. myristoyl-CoA:acetylCoA C-myristoyltransferase (EC 2.3.1.9, 2.3.1.16), encoded by NZ_CP032707_1_1318063_1319265 or NZ_CP032707_1_649730_648540.
- NAD + (S)-3-Hydroxyhexadecanoyl-CoA <=> H+ + NADH + 3-Oxopalmitoyl-CoA in the cytosol. (S)-3-Hydroxyhexadecanoyl-CoA:NAD+ oxidoreductase (EC 1.1.1.35), encoded by NZ_CP032707_1_191874_189739 or NZ_CP032707_1_851666_853837.
- Acetyl-CoA + Decanoyl-CoA <=> CoA + 3-Oxododecanoyl-CoA in the cytosol. Decanoyl-CoA:acetyl-CoA C-acyltransferase (EC 2.3.1.9, 2.3.1.16), encoded by NZ_CP032707_1_1318063_1319265 or NZ_CP032707_1_649730_648540.
- NAD + (S)-3-Hydroxydodecanoyl-CoA <=> H+ + NADH + 3-Oxododecanoyl-CoA in the cytosol. (S)-3-Hydroxydodecanoyl-CoA:NAD+ oxidoreductase (EC 1.1.1.35), encoded by NZ_CP032707_1_191874_189739 or NZ_CP032707_1_851666_853837.
- Acetyl-CoA + Hexanoyl-CoA <=> CoA + 3-Oxooctanoyl-CoA in the cytosol. Hexanoyl-CoA:acetyl-CoA C-acyltransferase (EC 2.3.1.9, 2.3.1.16), encoded by NZ_CP032707_1_1318063_1319265 or NZ_CP032707_1_649730_648540.
- NAD + (S)-Hydroxyoctanoyl-CoA <=> H+ + NADH + 3-Oxooctanoyl-CoA in the cytosol. (S)-Hydroxyoctanoyl-CoA:NAD+ oxidoreductase (EC 1.1.1.35), encoded by NZ_CP032707_1_191874_189739 or NZ_CP032707_1_851666_853837.
- CoA + Benzoyl acetyl-CoA <=> H+ + Acetyl-CoA + Benzoyl-CoA in the cytosol. rxn03796 (EC 2.3.1.9, 2.3.1.16), encoded by NZ_CP032707_1_1318063_1319265 or NZ_CP032707_1_649730_648540.
- Acetyl-CoA + Acyl-CoA <=> CoA + 3-Oxoacyl-CoA in the cytosol. Acyl-CoA:acetyl-CoA C-acyltransferase (EC 2.3.1.9, 2.3.1.16), encoded by NZ_CP032707_1_1318063_1319265 or NZ_CP032707_1_649730_648540.
- NAD + (S)-3-Hydroxyacyl-CoA <=> H+ + NADH + 3-Oxoacyl-CoA in the cytosol. (3S)-3-Hydroxyacyl-CoA:NAD+ oxidoreductase (EC 1.1.1.35), encoded by NZ_CP032707_1_191874_189739 or NZ_CP032707_1_851666_853837.
- Acetyl-CoA + Lauroyl-CoA <=> CoA + 3-Oxotetradecanoyl-CoA in the cytosol. Lauroyl-CoA:acetyl-CoA C-acyltransferase (EC 2.3.1.9, 2.3.1.16), encoded by NZ_CP032707_1_1318063_1319265 or NZ_CP032707_1_649730_648540.
- H+ + NADH + 3-Oxotetradecanoyl-CoA => NAD + (S)-3-Hydroxytetradecanoyl-CoA in the cytosol. (S)-3-Hydroxytetradecanoyl-CoA:NAD+ oxidoreductase (EC 1.1.1.35), encoded by NZ_CP032707_1_191874_189739 or NZ_CP032707_1_851666_853837.
- (S)-3-Hydroxytetradecanoyl-CoA <=> H2O + (2E)-Tetradecenoyl-CoA in the cytosol. (S)-3-Hydroxytetradecanoyl-CoA hydro-lyase (EC 4.2.1.17), encoded by NZ_CP032707_1_191874_189739 or NZ_CP032707_1_851666_853837.
- Acetyl-CoA + OPC6-CoA <=> CoA + 3-Oxo-OPC8-CoA in the cytosol. rxn07681 (EC 2.3.1.9, 2.3.1.16), encoded by NZ_CP032707_1_1318063_1319265 or NZ_CP032707_1_649730_648540.
- NAD + 3-Hydroxy-OPC8-CoA <=> H+ + NADH + 3-Oxo-OPC8-CoA in the cytosol. rxn07680 (EC 1.1.1.35), encoded by NZ_CP032707_1_191874_189739 or NZ_CP032707_1_851666_853837.
- Acetyl-CoA + OPC4-CoA <=> CoA + 3-Oxo-OPC6-CoA in the cytosol. rxn07685 (EC 2.3.1.9, 2.3.1.16), encoded by NZ_CP032707_1_1318063_1319265 or NZ_CP032707_1_649730_648540.
- NAD + 3-Hydroxy-OPC6-CoA <=> H+ + NADH + 3-Oxo-OPC6-CoA in the cytosol. rxn07684 (EC 1.1.1.35), encoded by NZ_CP032707_1_191874_189739 or NZ_CP032707_1_851666_853837.
- Acetyl-CoA + (+)-7-Isojasmonic acid CoA <=> CoA + 3-Oxo-OPC4-CoA in the cytosol. rxn07689 (EC 2.3.1.9, 2.3.1.16), encoded by NZ_CP032707_1_1318063_1319265 or NZ_CP032707_1_649730_648540.
- NAD + 3-Hydroxy-OPC4-CoA <=> H+ + NADH + 3-Oxo-OPC4-CoA in the cytosol. rxn07688 (EC 1.1.1.35), encoded by NZ_CP032707_1_191874_189739 or NZ_CP032707_1_851666_853837.
- Acetyl-CoA + (4Z,7Z,10Z,13Z,16Z,19Z)-Docosahexaenoyl-CoA <=> CoA + (6Z,9Z,12Z,15Z,18Z,21Z)-3-Oxotetracosahexa-6,9,12,15,18,21-enoyl-CoA in the cytosol. rxn07727 (EC 2.3.1.9, 2.3.1.16), encoded by NZ_CP032707_1_1318063_1319265 or NZ_CP032707_1_649730_648540.
- Acetyl-CoA + (4Z,7Z,10Z,13Z,16Z)-Docosapentaenoyl-CoA <=> CoA + (6Z,9Z,12Z,15Z,18Z)-3-Oxotetracosapenta-6,9,12,15,18-enoyl-CoA in the cytosol. rxn07743 (EC 2.3.1.9, 2.3.1.16), encoded by NZ_CP032707_1_1318063_1319265 or NZ_CP032707_1_649730_648540.
- CoA + 7-Methyl-3-oxo-6-octenoyl-CoA <=> Acetyl-CoA + 5-Methylhex-4-enoyl-CoA in the cytosol. 7-methyl-3-oxo-6-octenoyl-CoA:acetyl-CoA C-acyltransferase (EC 2.3.1.9, 2.3.1.16), encoded by NZ_CP032707_1_1318063_1319265 or NZ_CP032707_1_649730_648540.
- CoA + 5-Methyl-3-oxo-4-hexenoyl-CoA <=> H+ + Acetyl-CoA + Dimethylacryloyl-CoA in the cytosol. 3-methylcrotonyl-CoA:acetyl-CoA C-acyltransferase (EC 2.3.1.9, 2.3.1.16), encoded by NZ_CP032707_1_1318063_1319265 or NZ_CP032707_1_649730_648540.
- ATP + CoA + Butyrate => PPi + H+ + AMP + Butyryl-CoA in the cytosol. Butanoate:CoA ligase (AMP-forming) (EC 6.2.1.3), no gene assigned.
- ATP + CoA + Palmitate => PPi + H+ + AMP + Palmitoyl-CoA in the cytosol. Palmitate:CoA ligase (AMP-forming) (EC 6.2.1.3), no gene assigned.
- NAD + (S)-3-Hydroxybutyryl-CoA <=> H+ + NADH + Acetoacetyl-CoA in the cytosol. (S)-3-Hydroxybutanoyl-CoA:NAD+ oxidoreductase (EC 1.1.1.35), encoded by NZ_CP032707_1_191874_189739 or NZ_CP032707_1_851666_853837.
- (S)-3-Hydroxydodecanoyl-CoA <=> H2O + (2E)-Dodecenoyl-CoA in the cytosol. (S)-3-Hydroxydodecanoyl-CoA hydro-lyase (EC 4.2.1.17), encoded by NZ_CP032707_1_191874_189739 or NZ_CP032707_1_851666_853837.
- (S)-3-Hydroxyhexadecanoyl-CoA <=> H2O + (2E)-Hexadecenoyl-CoA in the cytosol. (S)-3-Hydroxyhexadecanoyl-CoA hydro-lyase (EC 4.2.1.17), encoded by NZ_CP032707_1_191874_189739 or NZ_CP032707_1_851666_853837.
- (S)-Hydroxydecanoyl-CoA <=> H2O + (2E)-Decenoyl-CoA in the cytosol. (S)-Hydroxydecanoyl-CoA hydro-lyase (EC 4.2.1.17), encoded by NZ_CP032707_1_191874_189739 or NZ_CP032707_1_851666_853837.
- (S)-Hydroxyoctanoyl-CoA <=> H2O + (2E)-Octenoyl-CoA in the cytosol. (S)-Hydroxyoctanoyl-CoA hydro-lyase (EC 4.2.1.17), encoded by NZ_CP032707_1_191874_189739 or NZ_CP032707_1_851666_853837.
- (S)-Hydroxyhexanoyl-CoA <=> H2O + (2E)-Hexenoyl-CoA in the cytosol. (S)-Hydroxyhexanoyl-CoA hydro-lyase (EC 4.2.1.17), encoded by NZ_CP032707_1_191874_189739 or NZ_CP032707_1_851666_853837.
- NAD + 3alpha,7alpha,24-Trihydroxy-5beta-cholestanoyl-CoA <=> H+ + NADH + 3alpha,7alpha-Dihydroxy-5beta-24-oxocholestanoyl-CoA in the cytosol. 3alpha,7alpha,24-trihydroxy-5beta-cholestanoyl-CoA:NAD+ oxidoreductase (EC 1.1.1.35), encoded by NZ_CP032707_1_191874_189739 or NZ_CP032707_1_851666_853837.
- CoA + 3alpha,7alpha-Dihydroxy-5beta-24-oxocholestanoyl-CoA => Propionyl-CoA + Chenodeoxyglycocholoyl-CoA in the cytosol. acetyl-CoA C-acyltransferase, putative / 3-ketoacyl-CoA thiolase, putative (EC 2.3.1.9, 2.3.1.16), encoded by NZ_CP032707_1_1318063_1319265 or NZ_CP032707_1_649730_648540.
- NAD + 3alpha,7alpha,12alpha,24-Tetrahydroxy-5beta-cholestanoyl-CoA <=> H+ + NADH + 3alpha,7alpha,12alpha-Trihydroxy-5beta-24-oxocholestanoyl-CoA in the cytosol. 3alpha,7alpha,12alpha,24-tetrahydroxy-5beta-cholestanoyl-CoA:NAD+ oxidoreductase (EC 1.1.1.35), encoded by NZ_CP032707_1_191874_189739 or NZ_CP032707_1_851666_853837.
- NAD + (24R,25R)-3alpha,7alpha,12alpha,24-Tetrahydroxy-5beta-cholestan-26- oyl-CoA <=> H+ + NADH + 3alpha,7alpha,12alpha-Trihydroxy-5beta-24-oxocholestanoyl-CoA in the cytosol. 3alpha,7alpha,12alpha,24-tetrahydroxy-5beta-cholestanoyl-CoA:NAD+ oxidoreductase (EC 1.1.1.35), encoded by NZ_CP032707_1_191874_189739 or NZ_CP032707_1_851666_853837.
- NAD + (Hydroxymethylphenyl)succinyl-CoA <=> H+ + NADH + Benzoylsuccinyl-CoA in the cytosol. (3S)-3-Hydroxyacyl-CoA:NAD+ oxidoreductase (EC 1.1.1.35), encoded by NZ_CP032707_1_191874_189739 or NZ_CP032707_1_851666_853837.
- H+ + NADH + 3-Oxoadipyl-CoA => NAD + (3S)-3-Hydroxyadipyl-CoA in the cytosol. (S)-3-hydroxyacyl-CoA:NAD+ oxidoreductase (EC 1.1.1.35), encoded by NZ_CP032707_1_191874_189739 or NZ_CP032707_1_851666_853837.
- ATP + CoA + fa1 => PPi + AMP + fa1coa in the cytosol. FACOAL140(ISO) (EC 6.2.1.3), no gene assigned.
- ATP + CoA + fa4 => PPi + AMP + fa4coa in the cytosol. FACOAL150(anteiso) (EC 6.2.1.3), no gene assigned.
- ATP + CoA + fa3 => PPi + AMP + fa3coa in the cytosol. FACOAL150(ISO) (EC 6.2.1.3), no gene assigned.
- ATP + CoA + fa6 => PPi + AMP + fa6coa in the cytosol. FACOAL160(ISO) (EC 6.2.1.3), no gene assigned.
- ATP + CoA + fa12 => PPi + AMP + fa12coa in the cytosol. FACOAL170(anteiso) (EC 6.2.1.3), no gene assigned.
- ATP + CoA + fa11 => PPi + AMP + fa11coa in the cytosol. FACOAL170(ISO) (EC 6.2.1.3), no gene assigned.
- ATP + CoA + Myristic acid => PPi + H+ + AMP + Myristoyl-CoA in the cytosol. acyl-coenzyme A ligase (EC 6.2.1.3), no gene assigned.
- (S)-3-Hydroxyacyl-CoA <=> H2O + trans-2-Enoyl-CoA in the cytosol. (3S)-3-Hydroxyacyl-CoA hydro-lyase (EC 4.2.1.17), encoded by NZ_CP032707_1_191874_189739 or NZ_CP032707_1_851666_853837.
- 3-Hydroxy-OPC8-CoA <=> H2O + trans-2-Enoyl-OPC8-CoA in the cytosol. rxn07679 (EC 4.2.1.17), encoded by NZ_CP032707_1_191874_189739 or NZ_CP032707_1_851666_853837.
- 3-Hydroxy-OPC6-CoA <=> H2O + trans-2-Enoyl-OPC6-CoA in the cytosol. rxn07683 (EC 4.2.1.17), encoded by NZ_CP032707_1_191874_189739 or NZ_CP032707_1_851666_853837.
- 3-Hydroxy-OPC4-CoA <=> H2O + trans-2-Enoyl-OPC4-CoA in the cytosol. rxn07687 (EC 4.2.1.17), encoded by NZ_CP032707_1_191874_189739 or NZ_CP032707_1_851666_853837.
- NAD + 3-Hydroxy-5-methylhex-4-enoyl-CoA <=> H+ + NADH + 5-Methyl-3-oxo-4-hexenoyl-CoA in the cytosol. 3-hydroxy-5-methylhex-4-enoyl-CoA:NAD+ oxidoreductase (EC 1.1.1.35), encoded by NZ_CP032707_1_191874_189739 or NZ_CP032707_1_851666_853837.
- ATP [cytosol] + CoA [cytosol] + H+ [extracellular space] + Decanoate [extracellular space] => PPi [cytosol] + 2 H+ [cytosol] + AMP [cytosol] + Decanoyl-CoA [cytosol]. fatty-acid-CoA ligase (decanoate transport via vectoral Co-A coupling) (EC 6.2.1.3), no gene assigned.
- ATP [cytosol] + CoA [cytosol] + H+ [extracellular space] + ddca [extracellular space] => PPi [cytosol] + 2 H+ [cytosol] + AMP [cytosol] + Lauroyl-CoA [cytosol]. fatty-acid-CoA ligase (dodecanoate transport via vectoral Co-A coupling) (EC 6.2.1.3), no gene assigned.
- ATP [cytosol] + CoA [cytosol] + H+ [extracellular space] + Myristic acid [extracellular space] => PPi [cytosol] + 2 H+ [cytosol] + AMP [cytosol] + Myristoyl-CoA [cytosol]. fatty-acid-CoA ligase (tetradecanoate transport via vectoral Co-A coupling) (EC 6.2.1.3), no gene assigned.
- ATP [cytosol] + CoA [cytosol] + H+ [extracellular space] + tetradecenoate [extracellular space] => PPi [cytosol] + H+ [cytosol] + AMP [cytosol] + Tetradecenoyl-CoA [cytosol]. fatty-acid-CoA ligase (tetradecenoate transport via vectoral Co-A coupling) (EC 6.2.1.3), no gene assigned.
- ATP [cytosol] + CoA [cytosol] + H+ [extracellular space] + Palmitate [extracellular space] => PPi [cytosol] + 2 H+ [cytosol] + AMP [cytosol] + Palmitoyl-CoA [cytosol]. fatty-acid-CoA ligase (hexadecanoate transport via vectoral Co-A coupling) (EC 6.2.1.3), no gene assigned.
- ATP [cytosol] + CoA [cytosol] + H+ [extracellular space] + hexadecenoate [extracellular space] => PPi [cytosol] + H+ [cytosol] + AMP [cytosol] + Hexadecenoyl-CoA [cytosol]. fatty-acid-CoA ligase (hexadecenoate transport via vectoral Co-A coupling) (EC 6.2.1.3), no gene assigned.
- ATP [cytosol] + CoA [cytosol] + H+ [extracellular space] + ocdca [extracellular space] => PPi [cytosol] + 2 H+ [cytosol] + AMP [cytosol] + strcoa [cytosol]. fatty-acid-CoA ligase (octadecanoate transport via vectoral Co-A coupling) (EC 6.2.1.3), no gene assigned.
- ATP [cytosol] + CoA [cytosol] + H+ [extracellular space] + octadecenoate [extracellular space] => PPi [cytosol] + H+ [cytosol] + AMP [cytosol] + Octadecenoyl-CoA [cytosol]. fatty-acid-CoA ligase (octadecenoate transport via vectoral Co-A coupling) (EC 6.2.1.3), no gene assigned.
- ATP [cytosol] + CoA [cytosol] + H+ [extracellular space] + Hexanoate [extracellular space] => PPi [cytosol] + 2 H+ [cytosol] + AMP [cytosol] + Hexanoyl-CoA [cytosol]. fatty-acid-CoA ligase (hexanoate transport via vectoral Co-A coupling) (EC 6.2.1.3), no gene assigned.
- ATP [cytosol] + CoA [cytosol] + H+ [extracellular space] + octanoate [extracellular space] => PPi [cytosol] + 2 H+ [cytosol] + AMP [cytosol] + Octanoyl-CoA [cytosol]. fatty-acid-CoA ligase (octanoate transport via vectoral Co-A coupling) (EC 6.2.1.3), no gene assigned.
- NAD + (S)-3-Hydroxyoctadecanoyl-CoA => H+ + NADH + 3-Oxostearoyl-CoA in the cytosol. 3-hydroxyacyl-CoA dehydrogenase (3-oxooctadecanoyl-CoA) (EC 1.1.1.35), encoded by NZ_CP032707_1_191874_189739 or NZ_CP032707_1_851666_853837.
- CoA + 3-Oxostearoyl-CoA => H+ + Acetyl-CoA + Palmitoyl-CoA in the cytosol. 3-ketoacyl-CoA thiolase (EC 2.3.1.9, 2.3.1.16), encoded by NZ_CP032707_1_1318063_1319265 or NZ_CP032707_1_649730_648540.
- ATP + CoA + octanoate => PPi + H+ + AMP + Octanoyl-CoA in the cytosol. octanoyl-CoA ligase (EC 6.2.1.3), no gene assigned.
- ATP + CoA + octadecynoate => PPi + AMP + Octadecynoyl-CoA in the cytosol. fatty-acid--CoA ligase (octadecynoate) (EC 6.2.1.3), no gene assigned.
- ATP + CoA + ocdca => PPi + H+ + AMP + strcoa in the cytosol. acyl-coenzyme A ligase (EC 6.2.1.3), no gene assigned.
- ATP + CoA + ddca => PPi + H+ + AMP + Lauroyl-CoA in the cytosol. acyl-coenzyme A ligase (EC 6.2.1.3), no gene assigned.
- ATP + CoA + Decanoate => PPi + H+ + AMP + Decanoyl-CoA in the cytosol. fatty-acid--CoA ligase (decanoate), peroxisomal (EC 6.2.1.3), no gene assigned.
- ATP + CoA + Fatty acid (Iso-C16:1) <=> PPi + H+ + AMP + Iso-C16:1 CoA in the cytosol. fatty-acid--CoA ligase (Iso-C16:1) (EC 6.2.1.3), no gene assigned.
- ATP + CoA + Fatty acid (Anteiso-C17:1) <=> PPi + H+ + AMP + Anteiso-C17:1 CoA in the cytosol. fatty-acid--CoA ligase (anteiso-C17:1) (EC 6.2.1.3), no gene assigned.
- ATP + CoA + Fatty acid (Iso-C17:1) <=> PPi + H+ + AMP + Iso-C17:1 CoA in the cytosol. fatty-acid--CoA ligase (Iso-C17:1) (EC 6.2.1.3), no gene assigned.
- ATP + CoA + fa1 => PPi + AMP + Iso-C14:0 CoA in the cytosol. fatty-acid--CoA ligase (Iso-C14:0) (EC 6.2.1.3), no gene assigned.
- ATP + CoA + fa4 => PPi + AMP + Anteiso-C15:0 CoA in the cytosol. fatty-acid--CoA ligase (anteiso-C15:0) (EC 6.2.1.3), no gene assigned.
- ATP + CoA + fa3 => PPi + AMP + Iso-C15:0 CoA in the cytosol. fatty-acid--CoA ligase (Iso-C15:0) (EC 6.2.1.3), no gene assigned.
- ATP + CoA + fa6 => PPi + AMP + Iso-C16:0 CoA in the cytosol. fatty-acid--CoA ligase (Iso-C16:0) (EC 6.2.1.3), no gene assigned.
- ATP + CoA + fa11 => PPi + AMP + Iso-C17:0 CoA in the cytosol. fatty-acid--CoA ligase (Iso-C17:0) (EC 6.2.1.3), no gene assigned.
- ATP + CoA + Oleate => PPi + H+ + AMP + cis-octadec-9-enoyl-coa in the cytosol. acyl coa transferase (c18:1(c9)) (EC 6.2.1.3), no gene assigned.
- NAD + (2R)-3-hydroxy-2-methylpropanoate <=> H+ + NADH + (2S)-2-methyl-3-oxopropanoate in the cytosol. 3-Hydroxy-2-methylpropanoate:NAD+ oxidoreductase (EC 1.1.1.35), encoded by NZ_CP032707_1_191874_189739 or NZ_CP032707_1_851666_853837 or NZ_CP032707_1_2807763_2806885.

Subsystem: fatty acid salvage